Nucleotide Salvage Pathway in an organism or community that the file does not name
Subsystem of EcuniculiEC2 (maureencarey/paradigm), a genome-scale metabolic model of an organism or community that the file does not name. It holds 37 reactions and 16 genes.
The model file names no subsystems; reactions are grouped by the subsystem or pathway that their identifiers have in BiGG, VMH, KEGG or MetaCyc, so a group may be only a fragment of its pathway.

1. Adenosine kinase (ADNK1), EC 2.7.1.20, 2.7.1.74
   Adenosine + ATP => ADP + AMP + H+  (cytosol)
   Genes: AEWQ_060590-t26_1-p1

2. Deoxyuridine kinase (ATP:Deoxyuridine) (DURIK1), EC 2.7.1.21, 2.7.1.145
   ATP + Deoxyuridine => ADP + DUMP + H+  (cytosol)
   Genes: AEWQ_010530-t26_1-p1

3. Uridylate kinase (dUMP) (URIDK2r), EC 2.7.4.9, 2.7.4.13, 2.7.4.4
   ATP + DUMP => ADP + DUDP  (cytosol)
   Genes: AEWQ_031200-t26_1-p1

4. Nucleoside-diphosphate kinase (ATP:dUDP) (NDPK6), EC 2.7.4.6
   ATP + DUDP => ADP + DUTP  (cytosol)
   Genes: AEWQ_061510-t26_1-p1

5. DUTP diphosphatase (DUTPDP), EC 3.6.1.23, 3.6.1.9, 3.6.1.-
   DUTP + H2O => DUMP + H+ + Diphosphate  (cytosol)
   Genes: AEWQ_060370-t26_1-p1

6. Thymidylate synthase (TMDS), EC 2.1.1.45
   DUMP + 5,10-Methylenetetrahydrofolate => 7,8-Dihydrofolate + DTMP  (cytosol)
   Genes: AEWQ_080040-t26_1-p1

7. DTMP kinase (DTMPK), EC 2.7.4.9, 2.7.4.13, 2.7.4.12
   ATP + DTMP => ADP + DTDP  (cytosol)
   Genes: AEWQ_041170-t26_1-p1

8. Nucleoside-diphosphate kinase (ATP:dTDP) (NDPK4), EC 2.7.4.6
   ATP + DTDP => ADP + DTTP  (cytosol)
   Genes: AEWQ_061510-t26_1-p1

9. Ribonucleoside-diphosphate reductase (ADP) (glutaredoxin) (RNDR1b)
   ADP + Glutaredoxin (reduced) => DADP + Glutaredoxin (oxidized) + H2O  (cytosol)
   Genes: AEWQ_051390-t26_1-p1

10. Nucleoside-diphosphate kinase (ATP:dADP) (NDPK8), EC 2.7.4.6
   ATP + DADP => ADP + DATP  (cytosol)
   Genes: AEWQ_061510-t26_1-p1

11. Ribonucleoside-diphosphate reductase (GDP) (glutaredoxin) (RNDR2b)
   GDP + Glutaredoxin (reduced) => DGDP + Glutaredoxin (oxidized) + H2O  (cytosol)
   Genes: AEWQ_051390-t26_1-p1

12. Nucleoside-diphosphate kinase (ATP:dGDP) (NDPK5), EC 2.7.4.6
   ATP + DGDP => ADP + DGTP  (cytosol)
   Genes: AEWQ_061510-t26_1-p1

13. Ribonucleoside-diphosphate reductase (UDP) (glutaredoxin) (RNDR4b)
   Glutaredoxin (reduced) + UDP => DUDP + Glutaredoxin (oxidized) + H2O  (cytosol)
   Genes: AEWQ_051390-t26_1-p1

14. Deoxyadenylate kinase (DADK), EC 2.7.4.11, 2.7.4.3, 2.7.4.13
   ATP + DAMP => ADP + DADP  (cytosol)
   Genes: AEWQ_060590-t26_1-p1 or AEWQ_100880-t26_1-p1

15. Guanylate kinase (GMP:ATP) (GK1), EC 2.7.4.8
   ATP + GMP => ADP + GDP  (cytosol)
   Genes: AEWQ_011050-t26_1-p1

16. Guanine deaminase (GUAD), EC 3.5.4.3
   Guanine + H2O + H+ => Ammonium + Xanthine  (cytosol)
   Genes: AEWQ_092020-t26_1-p1

17. Thymidine kinase (ATP:thymidine) (TMDK1), EC 2.7.1.21, 2.7.1.145
   ATP + Thymidine => ADP + DTMP + H+  (cytosol)
   Genes: AEWQ_010530-t26_1-p1

18. UMP kinase (UMPK), EC 2.7.4.22, 2.7.4.14, 2.7.4.4
   ATP + UMP => ADP + UDP  (cytosol)
   Genes: AEWQ_031200-t26_1-p1

19. Adentylate kinase (GTP) (ADK3), EC 2.7.4.10, 2.7.4.4
   AMP + GTP => ADP + GDP  (cytosol)
   Genes: AEWQ_060590-t26_1-p1

20. Ap4A synthetase (AP4AS), EC 2.7.7
   2 ATP + H+ => P1,P4-Bis(5'-adenosyl) tetraphosphate + Diphosphate  (cytosol)
   Genes: AEWQ_040510-t26_1-p1

21. Cytosine deaminase (CSND), EC 3.5.4.1
   Cytosine + H2O + H+ => Ammonium + Uracil  (cytosol)
   Genes: AEWQ_092020-t26_1-p1

22. Deoxyguanylate kinase (dGMP:ATP) (DGK1), EC 2.7.4.13, 2.7.4.12, 2.7.4.8
   ATP + DGMP => ADP + DGDP  (cytosol)
   Genes: AEWQ_011050-t26_1-p1

23. Malonic semialdehyde reductase (MSAR), EC 1.1.1.298, 1.1.1.-
   H+ + Malonate semialdehyde + NADPH => 3-Hydroxypropanoate + NADP+  (cytosol)
   Genes: AEWQ_081180-t26_1-p1

24. Nucleoside-diphosphate kinase (ATP:GDP) (NDPK1), EC 2.7.4.6
   ATP + GDP => ADP + GTP  (cytosol)
   Genes: AEWQ_061510-t26_1-p1

25. Nucleoside-diphosphate kinase (ATP:UDP) (NDPK2), EC 2.7.4.6
   ATP + UDP => ADP + UTP  (cytosol)
   Genes: AEWQ_061510-t26_1-p1

26. Ribonucleoside-diphosphate reductase (GDP) (RNDR2), EC 1.17.4.1
   GDP + Reduced thioredoxin => DGDP + H2O + Oxidized thioredoxin  (cytosol)
   Genes: (AEWQ_060660-t26_1-p1 and AEWQ_100840-t26_1-p1) or AEWQ_100840-t26_1-p1

27. Adenylate kinase (ADK1), EC 2.7.4.3
   AMP + ATP => 2 ADP  (cytosol)
   Genes: AEWQ_060590-t26_1-p1 or AEWQ_100880-t26_1-p1

28. Adentylate kinase (ITP) (ADK4)
   AMP + ITP => ADP + IDP  (cytosol)
   Genes: AEWQ_060590-t26_1-p1

29. Cytidylate kinase (CMP) (CYTK1), EC 2.7.4.25, 2.7.4.14
   ATP + CMP => ADP + CDP  (cytosol)
   Genes: AEWQ_031200-t26_1-p1

30. Nucleoside-diphosphate kinase (ATP:CDP) (NDPK3), EC 2.7.4.6
   ATP + CDP => ADP + CTP  (cytosol)
   Genes: AEWQ_061510-t26_1-p1

31. Ribonucleoside-diphosphate reductase (CDP) (RNDR3), EC 1.17.4.1
   CDP + Reduced thioredoxin => DCDP + H2O + Oxidized thioredoxin  (cytosol)
   Genes: (AEWQ_060660-t26_1-p1 and AEWQ_100840-t26_1-p1) or AEWQ_100840-t26_1-p1

32. Nucleoside-diphosphate kinase (ATP:dCDP) (NDPK7), EC 2.7.4.6
   ATP + DCDP => ADP + DCTP  (cytosol)
   Genes: AEWQ_061510-t26_1-p1

33. Ribonucleoside-diphosphate reductase (CDP) (glutaredoxin) (RNDR3b)
   CDP + Glutaredoxin (reduced) => DCDP + Glutaredoxin (oxidized) + H2O  (cytosol)
   Genes: AEWQ_051390-t26_1-p1

34. Cytidylate kinase (dCMP) (CYTK2), EC 2.7.4.25, 2.7.4.13, 2.7.4.14
   ATP + DCMP => ADP + DCDP  (cytosol)
   Genes: AEWQ_031200-t26_1-p1

35. Dihydrouracil dehydrogenase (NAD) (DURADx), EC 1.3.1.1
   5,6-dihydrouracil + NAD+ => H+ + NADH + Uracil  (cytosol)
   Genes: AEWQ_111310-t26_1-p1

36. Ribonucleoside-diphosphate reductase (ADP) (RNDR1), EC 1.17.4.1
   ADP + Reduced thioredoxin => DADP + H2O + Oxidized thioredoxin  (cytosol)
   Genes: (AEWQ_060660-t26_1-p1 and AEWQ_100840-t26_1-p1) or AEWQ_100840-t26_1-p1

37. Ribonucleoside-diphosphate reductase (UDP) (RNDR4), EC 1.17.4.1
   Reduced thioredoxin + UDP => DUDP + H2O + Oxidized thioredoxin  (cytosol)
   Genes: (AEWQ_060660-t26_1-p1 and AEWQ_100840-t26_1-p1) or AEWQ_100840-t26_1-p1